Biosynthesis of type II polyketide products in Jonesia denitrificans (strain ATCC 14870 / DSM 20603 / CIP 55134)
Subsystem of Path2Models BMID000000140804, a genome-scale metabolic model of Jonesia denitrificans (strain ATCC 14870 / DSM 20603 / CIP 55134). It holds 4 reactions and 3 genes.
The model assigns no subsystems; reactions are grouped by the KEGG pathway of their KEGG reaction, so a group may be only a fragment of its pathway. Arrows are two-way because the pipeline did not curate directions.

reaction | equation | compartment | EC | gene rule | PMID
MNXR55427_i: FMNH2:NAD+ oxidoreductase | 2 H(+) + NADH(2-) + flavin mononucleotide ⇌ FMNH2 + NAD(+) | intracellular | 1.5.1.-, 1.5.1.29, 1.5.1.39, 1.5.1.41, 1.5.1.42 | Jden_1276 or MetaCyc_GH77_124_MONOMER or MetaCyc_GH77_1636_MONOMER | -
MNXR60232_i: R06696 | H2O + Dihydrokalafungin ⇌ dioxygen + 5-Deoxodihydrokalafungin | intracellular | - | - | -
MNXR18772_i: R09308 | H2O + (S)-DNPA ⇌ 2-((1R,3S),-1',9'-dihydroxy-1'-methyl-10'-oxo-3',4',5',10'-tetrahydro-1H-benzo[g]isochromen-3'-yl)acetate | intracellular | 4.2.1.- | - | -
MNXR18771_i: R09307 | (S)-4-(3'-acetyl-5'-hydroxy-4'-oxo-1',4'-dihydronapthalen-2'-yl)-3-hydroxybutanoate ⇌ 2-((1R,3S),-1',9'-dihydroxy-1'-methyl-10'-oxo-3',4',5',10'-tetrahydro-1H-benzo[g]isochromen-3'-yl)acetate | intracellular | - | - | -